# 2-Oxocarboxylic acid metabolism - Psychrobacillus sp. AK 1817
KEGG pathway psyh01210
Organism: Psychrobacillus sp. AK 1817 (Prokaryotes > Bacteria > Bacilli > Psychrobacillus)
Genes are placed on KEGG's reference pathway by orthology. The organism may not use every step.
Class: Pathway map

2-Oxocarboxylic acids, also called 2-oxo acids and alpha-keto acids, are the most elementary set of metabolites that includes pyruvate (2-oxopropanoate), 2-oxobutanoate, oxaloacetate (2-oxosuccinate) and 2-oxoglutarate. This diagram illustrates the architecture of chain extension and modification reaction modules for 2-oxocarboxylic acids. The chain extension module RM001 is a tricarboxylic pathway where acetyl-CoA derived carbon is used to extend the chain length by one. The chain modification modules RM002 (including RM032) and RM033, together with a reductive amination step (RC00006 or RC00036), generate basic and branched-chain amino acids, respectively. The modification module RM030 is used in the biosynthesis of glucosinolates, a class of plant secondary metabolites, for conversion to oxime followed by addition of thio-glucose moiety. Furthermore, the chain extension from 2-oxoadipate to 2-oxosuberate is followed by coenzyme B biosynthesis in methonogenic archaea.

Valine/isoleucine biosynthesis, pyruvate => valine / 2-oxobutanoate => isoleucine (module M00019, complete in this genome)
1) Pyruvate => (S)-2-Acetolactate. (S)-2-Acetolactate + CO2 <=> 2 Pyruvate (R00226, EC 2.2.1.6). Catalysed by acetolactate synthase I/II/III large subunit: ilvB (D0S48_07070), D0S48_10615; acetolactate synthase I/III small subunit: D0S48_07065.
2) (S)-2-Acetolactate <=> 3-Hydroxy-3-methyl-2-oxobutanoic acid (R05071, EC 1.1.1.86). Catalysed by ketol-acid reductoisomerase: D0S48_07060.
3) 3-Hydroxy-3-methyl-2-oxobutanoic acid => (R)-2,3-Dihydroxy-3-methylbutanoate. (R)-2,3-Dihydroxy-3-methylbutanoate + NADP+ <=> 3-Hydroxy-3-methyl-2-oxobutanoic acid + NADPH + H+ (R04440, EC 1.1.1.86). Catalysed by ketol-acid reductoisomerase: D0S48_07060.
Alternative to steps 2-3: (S)-2-Acetolactate => (R)-2,3-Dihydroxy-3-methylbutanoate. (R)-2,3-Dihydroxy-3-methylbutanoate + NADP+ <=> (S)-2-Acetolactate + NADPH + H+ (R04439, EC 1.1.1.86). Catalysed by ketol-acid reductoisomerase: D0S48_07060.
4) (R)-2,3-Dihydroxy-3-methylbutanoate => 3-Methyl-2-oxobutanoic acid. (R)-2,3-Dihydroxy-3-methylbutanoate <=> 3-Methyl-2-oxobutanoic acid + H2O (R04441, EC 4.2.1.9). Catalysed by dihydroxy-acid dehydratase: ilvD (D0S48_07075).
5) 3-Methyl-2-oxobutanoic acid <=> L-Valine. L-Valine + 2-Oxoglutarate <=> 3-Methyl-2-oxobutanoic acid + L-Glutamate (R01214, EC 2.6.1.42). Catalysed by branched-chain amino acid aminotransferase: D0S48_07530.
6) New starting compound: 2-Oxobutanoate => (S)-2-Aceto-2-hydroxybutanoate. Pyruvate + 2-Oxobutanoate <=> (S)-2-Aceto-2-hydroxybutanoate + CO2 (R08648, EC 2.2.1.6). Catalysed by acetolactate synthase I/II/III large subunit: ilvB, D0S48_10615; acetolactate synthase I/III small subunit: D0S48_07065.
7) (S)-2-Aceto-2-hydroxybutanoate <=> (R)-3-Hydroxy-3-methyl-2-oxopentanoate (R05069, EC 1.1.1.86). Catalysed by ketol-acid reductoisomerase: D0S48_07060.
8) (R)-3-Hydroxy-3-methyl-2-oxopentanoate => (R)-2,3-Dihydroxy-3-methylpentanoate. (R)-2,3-Dihydroxy-3-methylpentanoate + NADP+ <=> (R)-3-Hydroxy-3-methyl-2-oxopentanoate + NADPH + H+ (R05068, EC 1.1.1.86). Catalysed by ketol-acid reductoisomerase: D0S48_07060.
9) (R)-2,3-Dihydroxy-3-methylpentanoate => (S)-3-Methyl-2-oxopentanoic acid. (R)-2,3-Dihydroxy-3-methylpentanoate <=> (S)-3-Methyl-2-oxopentanoic acid + H2O (R05070, EC 4.2.1.9). Catalysed by dihydroxy-acid dehydratase: ilvD.
10) (S)-3-Methyl-2-oxopentanoic acid <=> L-Isoleucine. L-Isoleucine + 2-Oxoglutarate <=> (S)-3-Methyl-2-oxopentanoic acid + L-Glutamate (R02199, EC 2.6.1.42). Catalysed by branched-chain amino acid aminotransferase: D0S48_07530.

Citrate cycle, first carbon oxidation, oxaloacetate => 2-oxoglutarate (module M00010, complete in this genome)
1) Oxaloacetate + Acetyl-CoA => Citrate. Citrate + CoA <=> Acetyl-CoA + H2O + Oxaloacetate (R00351, EC 2.3.3.1, 2.3.3.5). Catalysed by citrate synthase: D0S48_01285; 2-methylcitrate synthase: D0S48_19865.
2) Citrate => Isocitrate. Citrate <=> cis-Aconitate + H2O (R01325, EC 4.2.1.3). Catalysed by aconitate hydratase A / 2-methylisocitrate dehydratase: acnA (D0S48_02505). Then: Isocitrate <=> cis-Aconitate + H2O (R01900, EC 4.2.1.3). Catalysed by aconitate hydratase A / 2-methylisocitrate dehydratase: acnA. Alternatively: Citrate <=> Isocitrate (R01324, EC 4.2.1.3). Catalysed by aconitate hydratase A / 2-methylisocitrate dehydratase: acnA.
3) Isocitrate => 2-Oxoglutarate. Isocitrate + NADP+ <=> Oxalosuccinate + NADPH + H+ (R01899, EC 1.1.1.42). Catalysed by isocitrate dehydrogenase: D0S48_19870. Then: Oxalosuccinate <=> 2-Oxoglutarate + CO2 (R00268, EC 1.1.1.42). Catalysed by isocitrate dehydrogenase: D0S48_19870. Alternatively: Isocitrate + NADP+ <=> 2-Oxoglutarate + CO2 + NADPH + H+ (R00267, EC 1.1.1.42). Catalysed by isocitrate dehydrogenase: D0S48_19870.

Ornithine biosynthesis, glutamate => ornithine (module M00028, complete in this genome)
1) L-Glutamate => N-Acetyl-L-glutamate. Acetyl-CoA + L-Glutamate <=> CoA + N-Acetyl-L-glutamate (R00259, EC 2.3.1.1). Catalysed by glutamate N-acetyltransferase / amino-acid N-acetyltransferase: argJ (D0S48_08475).
2) N-Acetyl-L-glutamate => N-Acetyl-L-glutamate 5-phosphate. ATP + N-Acetyl-L-glutamate <=> ADP + N-Acetyl-L-glutamate 5-phosphate (R02649, EC 2.7.2.8). Catalysed by acetylglutamate kinase: argB (D0S48_08470).
3) N-Acetyl-L-glutamate 5-phosphate => N-Acetyl-L-glutamate 5-semialdehyde. N-Acetyl-L-glutamate 5-semialdehyde + Orthophosphate + NADP+ <=> N-Acetyl-L-glutamate 5-phosphate + NADPH + H+ (R03443, EC 1.2.1.38). Catalysed by N-acetyl-gamma-glutamyl-phosphate reductase: D0S48_08480.
4) N-Acetyl-L-glutamate 5-semialdehyde => N-Acetylornithine. N-Acetylornithine + 2-Oxoglutarate <=> N-Acetyl-L-glutamate 5-semialdehyde + L-Glutamate (R02283, EC 2.6.1.11). Catalysed by acetylornithine/N-succinyldiaminopimelate aminotransferase: D0S48_08465.
5) N-Acetylornithine => L-Ornithine. N-Acetylornithine + L-Glutamate <=> L-Ornithine + N-Acetyl-L-glutamate (R02282, EC 2.3.1.35). Catalysed by glutamate N-acetyltransferase / amino-acid N-acetyltransferase: argJ.

Leucine biosynthesis, 2-oxoisovalerate => 2-oxoisocaproate (module M00432, complete in this genome)
1) 3-Methyl-2-oxobutanoic acid + Acetyl-CoA => alpha-Isopropylmalate. alpha-Isopropylmalate + CoA <=> Acetyl-CoA + 3-Methyl-2-oxobutanoic acid + H2O (R01213, EC 2.3.3.13). Catalysed by 2-isopropylmalate synthase: D0S48_07055.
2) alpha-Isopropylmalate => (2R,3S)-3-Isopropylmalate. alpha-Isopropylmalate <=> 2-Isopropylmaleate + H2O (R03968, EC 4.2.1.33). Catalysed by 3-isopropylmalate/(R)-2-methylmalate dehydratase large subunit: leuC (D0S48_07045); 3-isopropylmalate/(R)-2-methylmalate dehydratase small subunit: leuD (D0S48_07040). Then: (2R,3S)-3-Isopropylmalate <=> 2-Isopropylmaleate + H2O (R04001, EC 4.2.1.33). Catalysed by 3-isopropylmalate/(R)-2-methylmalate dehydratase large subunit: leuC; 3-isopropylmalate/(R)-2-methylmalate dehydratase small subunit: leuD.
3) (2R,3S)-3-Isopropylmalate => 4-Methyl-2-oxopentanoate. (2R,3S)-3-Isopropylmalate + NAD+ <=> (2S)-2-Isopropyl-3-oxosuccinate + NADH + H+ (R04426, EC 1.1.1.85). Catalysed by 3-isopropylmalate dehydrogenase: leuB (D0S48_07050). Then: 4-Methyl-2-oxopentanoate + CO2 <=> (2S)-2-Isopropyl-3-oxosuccinate (R01652). Non-enzymatic.

Isoleucine biosynthesis, pyruvate => 2-oxobutanoate (module M00535, partly present)
1) Pyruvate => (R)-2-Methylmalate. Reaction R07399. No gene is listed for this step.
2) (R)-2-Methylmalate => 2-Methylmaleate. (R)-2-Methylmalate <=> 2-Methylmaleate + H2O (R03896, EC 4.2.1.35). Catalysed by 3-isopropylmalate/(R)-2-methylmalate dehydratase large subunit: leuC; 3-isopropylmalate/(R)-2-methylmalate dehydratase small subunit: leuD.
3) 2-Methylmaleate => D-erythro-3-Methylmalate. 2-Methylmaleate + H2O <=> D-erythro-3-Methylmalate (R03898, EC 4.2.1.35). Catalysed by 3-isopropylmalate/(R)-2-methylmalate dehydratase large subunit: leuC; 3-isopropylmalate/(R)-2-methylmalate dehydratase small subunit: leuD.
4) D-erythro-3-Methylmalate => 2-Oxobutanoate. 2-Oxobutanoate + CO2 + NADH + H+ <=> D-erythro-3-Methylmalate + NAD+ (R00994, EC 1.1.1.85). Catalysed by 3-isopropylmalate dehydrogenase: leuB.

Further reactions
L-Aspartate => 4-Phospho-L-aspartate. ATP + L-Aspartate <=> ADP + 4-Phospho-L-aspartate (R00480, EC 2.7.2.4). Catalysed by aspartate kinase: D0S48_06125, D0S48_16795, D0S48_20215.
4-Phospho-L-aspartate => L-Aspartate 4-semialdehyde. L-Aspartate 4-semialdehyde + Orthophosphate + NADP+ <=> 4-Phospho-L-aspartate + NADPH + H+ (R02291, EC 1.2.1.11). Catalysed by aspartate-semialdehyde dehydrogenase: D0S48_05210.
2-Oxoglutarate => Succinyl-CoA. 2 Reduced ferredoxin + Succinyl-CoA + CO2 + 2 H+ <=> 2 Oxidized ferredoxin + 2-Oxoglutarate + CoA (R01197, EC 1.2.7.11, 1.2.7.3). Catalysed by 2-oxoglutarate/2-oxoacid ferredoxin oxidoreductase subunit alpha: D0S48_05110; 2-oxoglutarate/2-oxoacid ferredoxin oxidoreductase subunit beta: D0S48_05105.
2-Oxoglutarate => Succinyl-CoA. 2-Oxoglutarate + CoA + NAD+ <=> Succinyl-CoA + CO2 + NADH + H+ (R08549, EC 1.2.1.105). Catalysed by 2-oxoglutarate dehydrogenase E1 component: D0S48_02940, D0S48_05790; dihydrolipoyl dehydrogenase: lpdA (D0S48_01245), D0S48_01870, lpdA (D0S48_06270); 2-oxoglutarate dehydrogenase E2 component (dihydrolipoamide succinyltransferase): D0S48_02935, D0S48_05785.
2-Oxoadipate => Glutaryl-CoA. 2-Oxoadipate + CoA + NAD+ <=> Glutaryl-CoA + CO2 + NADH + H+ (R01933, EC 1.2.1.-). Catalysed by dihydrolipoyl dehydrogenase: lpdA, D0S48_01870; 2-oxoglutarate dehydrogenase E2 component (dihydrolipoamide succinyltransferase): D0S48_02935, D0S48_05785.
Pyruvate => Acetyl-CoA. Pyruvate + CoA + NAD+ <=> Acetyl-CoA + CO2 + NADH + H+ (R00209, EC 1.2.1.104). Catalysed by pyruvate dehydrogenase E1 component subunit alpha: pdhA (D0S48_06285); pyruvate dehydrogenase E1 component subunit beta: D0S48_06280; dihydrolipoyl dehydrogenase: lpdA, D0S48_01870; pyruvate dehydrogenase E2 component (dihydrolipoyllysine-residue acetyltransferase): D0S48_06275.
Pyruvate => Acetyl-CoA. 2 Reduced ferredoxin + Acetyl-CoA + CO2 + 2 H+ <=> 2 Oxidized ferredoxin + Pyruvate + CoA (R01196, EC 1.2.7.11). Catalysed by 2-oxoglutarate/2-oxoacid ferredoxin oxidoreductase subunit alpha: D0S48_05110; 2-oxoglutarate/2-oxoacid ferredoxin oxidoreductase subunit beta: D0S48_05105.
3-Methyl-2-oxobutanoic acid => 2-Methylpropanoyl-CoA. 3-Methyl-2-oxobutanoic acid + CoA + NAD+ <=> 2-Methylpropanoyl-CoA + CO2 + NADH + H+ (R01210, EC 1.2.1.25). Catalysed by 2-oxoisovalerate dehydrogenase E1 component subunit alpha: D0S48_01250, pdhA (D0S48_01855); 2-oxoisovalerate dehydrogenase E1 component subunit beta: D0S48_01255, D0S48_01860; dihydrolipoyl dehydrogenase: lpdA, D0S48_01870; 2-oxoisovalerate dehydrogenase E2 component (dihydrolipoyl transacylase): D0S48_01260, D0S48_01865.
2-Oxobutanoate <=> (S)-2-Aminobutanoate. (S)-2-Aminobutanoate + 2-Oxoglutarate <=> 2-Oxobutanoate + L-Glutamate (R10991, EC 2.6.1.42). Catalysed by branched-chain amino acid aminotransferase: D0S48_07530.
(S)-3-Methyl-2-oxopentanoic acid => (S)-2-Methylbutanoyl-CoA. (S)-3-Methyl-2-oxopentanoic acid + CoA + NAD+ <=> (S)-2-Methylbutanoyl-CoA + CO2 + NADH + H+ (R03171, EC 1.2.1.25). Catalysed by 2-oxoisovalerate dehydrogenase E1 component subunit alpha: D0S48_01250, pdhA; 2-oxoisovalerate dehydrogenase E1 component subunit beta: D0S48_01255, D0S48_01860; dihydrolipoyl dehydrogenase: lpdA, D0S48_01870; 2-oxoisovalerate dehydrogenase E2 component (dihydrolipoyl transacylase): D0S48_01260, D0S48_01865.
alpha-Isopropylmalate => (2R,3S)-3-Isopropylmalate. (2R,3S)-3-Isopropylmalate <=> alpha-Isopropylmalate (R10170, EC 4.2.1.33). Catalysed by 3-isopropylmalate/(R)-2-methylmalate dehydratase large subunit: leuC; 3-isopropylmalate/(R)-2-methylmalate dehydratase small subunit: leuD.
(2R,3S)-3-Isopropylmalate => 4-Methyl-2-oxopentanoate. (2R,3S)-3-Isopropylmalate + NAD+ <=> 4-Methyl-2-oxopentanoate + CO2 + NADH + H+ (R10052, EC 1.1.1.85). Catalysed by 3-isopropylmalate dehydrogenase: leuB.
4-Methyl-2-oxopentanoate <=> L-Leucine. L-Leucine + 2-Oxoglutarate <=> 4-Methyl-2-oxopentanoate + L-Glutamate (R01090, EC 2.6.1.42). Catalysed by branched-chain amino acid aminotransferase: D0S48_07530.
4-Methyl-2-oxopentanoate => 3-Methylbutanoyl-CoA. 4-Methyl-2-oxopentanoate + CoA + NAD+ <=> 3-Methylbutanoyl-CoA + CO2 + NADH + H+ (R01651, EC 1.2.1.25). Catalysed by 2-oxoisovalerate dehydrogenase E1 component subunit alpha: D0S48_01250, pdhA; 2-oxoisovalerate dehydrogenase E1 component subunit beta: D0S48_01255, D0S48_01860; dihydrolipoyl dehydrogenase: lpdA, D0S48_01870; 2-oxoisovalerate dehydrogenase E2 component (dihydrolipoyl transacylase): D0S48_01260, D0S48_01865.
2-(2'-Methylthio)ethylmalic acid <=> 3-(2'-Methylthio)ethylmalic acid (R08620, EC 4.2.1.170). Catalysed by 3-isopropylmalate/(R)-2-methylmalate dehydratase large subunit: leuC.
Links 2-Oxo-5-methylthiopentanoic acid and Homomethionine. 2-Oxo-5-methylthiopentanoic acid + L-Amino acid <=> Homomethionine + 2-Oxo acid (R08622, EC 2.6.1.-). Catalysed by branched-chain amino acid aminotransferase: D0S48_07530.
2-(3'-Methylthio)propylmalic acid <=> 3-(3'-Methylthio)propylmalic acid (R08624, EC 4.2.1.170). Catalysed by 3-isopropylmalate/(R)-2-methylmalate dehydratase large subunit: leuC.
Links 2-Oxo-6-methylthiohexanoic acid and Dihomomethionine. 2-Oxo-6-methylthiohexanoic acid + L-Amino acid <=> Dihomomethionine + 2-Oxo acid (R08626, EC 2.6.1.-). Catalysed by branched-chain amino acid aminotransferase: D0S48_07530.
2-(4'-Methylthio)butylmalic acid <=> 3-(4'-Methylthio)butylmalic acid (R08628, EC 4.2.1.170). Catalysed by 3-isopropylmalate/(R)-2-methylmalate dehydratase large subunit: leuC.
2-(5'-Methylthio)pentylmalic acid <=> 3-(5'-Methylthio)pentylmalic acid (R08634, EC 4.2.1.170). Catalysed by 3-isopropylmalate/(R)-2-methylmalate dehydratase large subunit: leuC.
2-(6'-Methylthio)hexylmalic acid <=> 3-(6'-Methylthio)hexylmalic acid (R08641, EC 4.2.1.170). Catalysed by 3-isopropylmalate/(R)-2-methylmalate dehydratase large subunit: leuC.
2-(7'-Methylthio)heptylmalic acid <=> 3-(7'-Methylthio)heptylmalic acid (R08645, EC 4.2.1.170). Catalysed by 3-isopropylmalate/(R)-2-methylmalate dehydratase large subunit: leuC.

Modules complete in this genome
Valine/isoleucine biosynthesis, pyruvate => valine / 2-oxobutanoate => isoleucine (M00019)
Ornithine biosynthesis, glutamate => ornithine (M00028)
Citrate cycle, first carbon oxidation, oxaloacetate => 2-oxoglutarate (M00010)
Citrate cycle, second carbon oxidation, 2-oxoglutarate => oxaloacetate (M00011)
Leucine biosynthesis, 2-oxoisovalerate => 2-oxoisocaproate (M00432)
Pyruvate oxidation, pyruvate => acetyl-CoA (M00307)

Related pathways
Citrate cycle (TCA cycle); Arginine biosynthesis; Alanine, aspartate and glutamate metabolism; Glycine, serine and threonine metabolism; Cysteine and methionine metabolism; Valine, leucine and isoleucine biosynthesis; Lysine biosynthesis; Lysine degradation; Pyruvate metabolism; Propanoate metabolism; Methane metabolism
